Sphingolipid metabolism - Bacillus anthracis A16
KEGG pathway bant00600
Organism: Bacillus anthracis A16 (Prokaryotes > Bacteria > Bacilli > Bacillus)
Projected from a reference pathway through KEGG orthologs, so not all of it need apply to this organism.
Only part of this genome's gene assignments is listed here.
Class: Metabolism > Lipid metabolism

## Reactions
* Sphingomyelin => N-Acylsphingosine. Sphingomyelin + H2O <=> N-Acylsphingosine + Choline phosphate (R02541, EC 3.1.4.12). Catalysed by sphingomyelin phosphodiesterase: A16_07410.
